Propanoate metabolism in Komagataella phaffii GS115
Subsystem of Model Exported from COBRA Toolbox (pkocabas80/iPichia2), a genome-scale metabolic model of Komagataella phaffii GS115. It holds 7 reactions and 1 gene.

- nad+ + 2-hydroxybutyrate ⇌ h+ + Nicotinamide adenine dinucleotide - reduced + 2-oxobutanoate in the cytosol. 2-Hydroxybutyrate:NAD+ oxidoreductase (EC 1.1.1.27), no gene assigned.
- ATP + Coenzyme A + acetoacetate ⇌ diphosphate + AMP + acetoacetyl-coa in the mitochondrion. Acetoacetyl-CoA:acetate CoA-transferase (EC 6.2.1.16), no gene assigned.
- methylisocitrate ⇌ H2O + (z)-but-2-ene-1,2,3-tricarboxylate in the mitochondrion. 2-methylisocitrate dehydratase, no gene assigned.
- methylisocitrate → pyruvate + succinate in the mitochondrion. methylisocitrate lyase (EC 4.1.3.30), encoded by PAS_chr1-4_0338.
- H2O + oxaloacetate + propanoyl-coa → h+ + Coenzyme A + 2-methylcitrate in the mitochondrion. 2-methylcitrate synthase (EC 2.3.3.5), no gene assigned.
- 2-methylcitrate → H2O + (z)-but-2-ene-1,2,3-tricarboxylate in the mitochondrion. 2-methylcitrate dehydratase (EC 4.2.1.79), no gene assigned.
- nad+ + propan-2-ol → h+ + Nicotinamide adenine dinucleotide - reduced + acetone in the cytosol. propan-2-ol:NAD+ oxidoreductase, no gene assigned. Included by getKEGGModelFromOrganism (without HMMs) Closed in the default model.